Lactobacillus salivarius strain KLF005 (Tjmoutinho/Lactobacillus): Fatty acid biosynthesis
Organism: Ligilactobacillus salivarius
18 reactions and 5 genes.
The model file names no subsystems; reactions are grouped by the subsystem or pathway that their identifiers have in BiGG, VMH, KEGG or MetaCyc, so a group may be only a fragment of its pathway.

reaction | equation | compartment | EC | gene rule | PMID
rxn05324_c: Dodecanoyl-[acyl-carrier protein]:malonyl-CoA C-acyltransferase(decarboxylating, oxoacyl- and enoyl-reducing) | NADH + 2 H+ + (2E)-Dodecenoyl-[acp] -> NAD + Dodecanoyl-ACP | cytosol | 1.3.1.9, 2.3.1.86 | 1624__SBML_DOTYSBML_DOT__peg_._1680 | -
rxn05345_c: dodecanoyl-[acyl-carrier-protein]:malonyl-[acyl-carrier-protein] C-acyltransferase (decarboxylating) | Dodecanoyl-ACP + Malonyl-acyl-carrierprotein- -> CO2 + 3-oxotetradecanoyl-acp + ACP | cytosol | 2.3.1.179, 2.3.1.180, 2.3.1.41 | (1624__SBML_DOTYSBML_DOT__peg_._1690 or 1624__SBML_DOTYSBML_DOT__peg_._822) and 1624__SBML_DOTYSBML_DOT__peg_._1686 | -
rxn05458_c: [Acyl-carrier-protein] acetyltransferase | CoA + H+ + hexadecanoyl-acp <-> Palmitoyl-CoA + ACP | cytosol | - | 1624__SBML_DOTYSBML_DOT__peg_._1688 | -
rxn05465_c: Malonyl-CoA:[acyl-carrier-protein] S-malonyltransferase | H+ + Malonyl-CoA + ACP <-> CoA + Malonyl-acyl-carrierprotein- | cytosol | 2.3.1.39, 2.3.1.85, 2.3.1.86 | 1624__SBML_DOTYSBML_DOT__peg_._1688 | -
rxn05346_c: butyryl-[acyl-carrier protein]:malonyl-[acyl-carrier-protein] C-acyltransferase (decarboxylating) | Butyryl-ACP + Malonyl-acyl-carrierprotein- -> CO2 + 3-Oxohexanoyl-[acp] + ACP | cytosol | 2.3.1.179, 2.3.1.180, 2.3.1.41 | (1624__SBML_DOTYSBML_DOT__peg_._1690 or 1624__SBML_DOTYSBML_DOT__peg_._822) and 1624__SBML_DOTYSBML_DOT__peg_._1686 | -
rxn05349_c: acetyl-CoA:[acyl-carrier-protein] S-acetyltransferase | Acetyl-CoA + ACP <-> CoA + Acetyl-ACP | cytosol | 2.3.1.179, 2.3.1.180, 2.3.1.38 | (1624__SBML_DOTYSBML_DOT__peg_._1690 or 1624__SBML_DOTYSBML_DOT__peg_._822) and 1624__SBML_DOTYSBML_DOT__peg_._1686 | -
rxn05347_c: Acyl-[acyl-carrier-protein]:malonyl-[acyl-carrier-protein] C-acyltransferase (decarboxylating) | Malonyl-acyl-carrierprotein- + Acetyl-ACP -> CO2 + Acetoacetyl-ACP + ACP | cytosol | 2.3.1.179, 2.3.1.180, 2.3.1.41 | (1624__SBML_DOTYSBML_DOT__peg_._1690 or 1624__SBML_DOTYSBML_DOT__peg_._822) and 1624__SBML_DOTYSBML_DOT__peg_._1686 | -
rxn05350_c: hexanoyl-[acyl-carrier protein]:malonyl-[acyl-carrier-protein] C-acyltransferase (decarboxylating) | H+ + Hexanoyl-ACP + Malonyl-acyl-carrierprotein- -> CO2 + 3-oxooctanoyl-acp + ACP | cytosol | 2.3.1.179, 2.3.1.180, 2.3.1.41 | (1624__SBML_DOTYSBML_DOT__peg_._1690 or 1624__SBML_DOTYSBML_DOT__peg_._822) and 1624__SBML_DOTYSBML_DOT__peg_._1686 | -
rxn05348_c: Decanoyl-[acyl-carrier protein]:malonyl-[acyl-carrier-protein] C-acyltransferase (decarboxylating) | Decanoyl-ACP + Malonyl-acyl-carrierprotein- -> CO2 + 3-oxododecanoyl-acp + ACP | cytosol | 2.3.1.179, 2.3.1.180, 2.3.1.41 | (1624__SBML_DOTYSBML_DOT__peg_._1690 or 1624__SBML_DOTYSBML_DOT__peg_._822) and 1624__SBML_DOTYSBML_DOT__peg_._1686 | -
rxn05344_c: Tetradecanoyl-[acyl-carrier protein]:malonyl-[acyl-carrier-protein] C-acyltransferase (decarboxylating) | Myristoyl-ACP + Malonyl-acyl-carrierprotein- -> CO2 + 3-oxohexadecanoyl-acp + ACP | cytosol | 2.3.1.179, 2.3.1.180, 2.3.1.41 | (1624__SBML_DOTYSBML_DOT__peg_._1690 or 1624__SBML_DOTYSBML_DOT__peg_._822) and 1624__SBML_DOTYSBML_DOT__peg_._1686 | -
rxn05343_c: Octanoyl-[acyl-carrier protein]:malonyl-[acyl-carrier-protein] C-acyltransferase (decarboxylating) | Octanoyl-ACP + Malonyl-acyl-carrierprotein- -> CO2 + 3-oxodecanoyl-acp + ACP | cytosol | 2.3.1.179, 2.3.1.180, 2.3.1.41 | (1624__SBML_DOTYSBML_DOT__peg_._1690 or 1624__SBML_DOTYSBML_DOT__peg_._822) and 1624__SBML_DOTYSBML_DOT__peg_._1686 | -
rxn05327_c: Decanoyl-[acyl-carrier protein]:malonyl-CoA C-acyltransferase(decarboxylating, oxoacyl- and enoyl-reducing) | NADH + 2 H+ + (2E)-Decenoyl-[acp] -> NAD + Decanoyl-ACP | cytosol | 1.3.1.9, 2.3.1.86 | 1624__SBML_DOTYSBML_DOT__peg_._1680 | -
rxn05322_c: Butyryl-[acyl-carrier protein]:malonyl-CoA C-acyltransferase(decarboxylating, oxoacyl- and enoyl-reducing) | NADH + 2 H+ + But-2-enoyl-[acyl-carrier protein] -> NAD + Butyryl-ACP | cytosol | 1.3.1.9, 2.3.1.86 | 1624__SBML_DOTYSBML_DOT__peg_._1680 | -
rxn07579_c: rxn07579 | NADH + H+ + (2E)-Octadecenoyl-[acp] <-> NAD + Stearoyl-[acyl-carrier protein] | cytosol | 1.3.1.-, 1.3.1.9 | 1624__SBML_DOTYSBML_DOT__peg_._1680 | -
rxn05325_c: Octanoyl-[acyl-carrier protein]:malonyl-CoA C-acyltransferase(decarboxylating, oxoacyl- and enoyl-reducing) | NADH + H+ + (2E)-Octenoyl-[acp] -> NAD + Octanoyl-ACP | cytosol | 1.3.1.9, 2.3.1.86 | 1624__SBML_DOTYSBML_DOT__peg_._1680 | -
rxn05328_c: Hexadecanoyl-[acyl-carrier protein]:malonyl-CoA C-acyltransferase(decarboxylating, oxoacyl- and enoyl-reducing) | NADH + H+ + (2E)-Hexadecenoyl-[acp] -> NAD + hexadecanoyl-acp | cytosol | 1.3.1.9, 2.3.1.86 | 1624__SBML_DOTYSBML_DOT__peg_._1680 | -
rxn05323_c: Tetradecanoyl-[acyl-carrier protein]:malonyl-CoA C-acyltransferase(decarboxylating, oxoacyl- and enoyl-reducing) | NADH + 2 H+ + (2E)-Tetradecenoyl-[acp] -> NAD + Myristoyl-ACP | cytosol | 1.3.1.9, 2.3.1.86 | 1624__SBML_DOTYSBML_DOT__peg_._1680 | -
rxn05326_c: Hexanoyl-[acyl-carrier protein]:malonyl-CoA C-acyltransferase(decarboxylating, oxoacyl- and enoyl-reducing) | NADH + H+ + (2E)-Hexenoyl-[acp] -> NAD + Hexanoyl-ACP | cytosol | 1.3.1.9, 2.3.1.86 | 1624__SBML_DOTYSBML_DOT__peg_._1680 | -